SRR9220223.asm1 (Gibbons-Lab/2021_microbiome_course_data): Carbohydrates and related molecules
Organism: an organism or community that the file does not name
16 reactions and 13 genes.
The model file names no subsystems; reactions are grouped by the subsystem or pathway that their identifiers have in BiGG, VMH, KEGG or MetaCyc, so a group may be only a fragment of its pathway.

reaction | equation | compartment | EC | gene rule | PMID
ALDD3: Aldehyde dehydrogenase  propanal  NAD | H2O + Nicotinamide adenine dinucleotide + Propanal -> 2 H+ + Nicotinamide adenine dinucleotide - reduced + Propionate (n-C3:0) | cytosol | - | k141_300_51 | -
ALDD31_1: Aldehyde dehydrogenase  aminoacetaldehyde  NAD | Aminoacetaldehyde C2H5NO + H2O + Nicotinamide adenine dinucleotide -> Glycine + 2 H+ + Nicotinamide adenine dinucleotide - reduced | cytosol | - | k141_300_51 | -
ALDD5: Aldehyde dehydrogenase  pentanal  NAD | H2O + Nicotinamide adenine dinucleotide + Pentanal -> 2 H+ + Nicotinamide adenine dinucleotide - reduced + Pentanoate | cytosol | 1.2.1.19, 1.2.1.24, 1.2.1.3 | k141_300_51 | -
ALDD6: Aldehyde dehydrogenase  hexanal  NAD | H2O + Hexanal + Nicotinamide adenine dinucleotide -> 2 H+ + Hexanoate (n-C6:0) + Nicotinamide adenine dinucleotide - reduced | cytosol | 1.2.1.3, 1.2.1.36, 1.2.1.48, 1.2.1.5 | k141_300_51 | -
BG_CELLB: Beta glucosidase  cellobiose | Cellobiose + H2O -> 2 D-Glucose | extracellular space | 3.2.1.21, 3.2.1.74 | k141_150_24 or k141_66_55 | -
BG_MADG: Beta glucosidase  methyl alpha D glucoside | H2O + Alpha Methyl D glucoside -> D-Glucose + Methanol | extracellular space | 3.2.1.21 | k141_66_55 | -
BG_MBDG: Beta glucosidase | H2O + Beta Methylglucoside -> D-Glucose + Methanol | extracellular space | 3.2.1.21 | k141_66_55 | -
GALCTD_1: Galactarate dehydratase | D Galactarate -> 5 Dehydro 4 deoxy D glucarate + H2O | cytosol | 4.2.1.42 | k141_254_30 | -
GLCRAL_1: 5 dehydro 4 deoxyglucarate aldolase | 5 Dehydro 4 deoxy D glucarate -> 2 Hydroxy 3 oxopropanoate + Pyruvate | cytosol | 4.1.2.20 | - | -
HOXPRx: 2 hydroxy 3 oxopropionate reductase  NAD | (R)-Glycerate + Nicotinamide adenine dinucleotide <-> 2 Hydroxy 3 oxopropanoate + H+ + Nicotinamide adenine dinucleotide - reduced | cytosol | 1.1.1.60 | k141_254_27 | -
GLCRD_1: Glucarate dehydratase | D-Glucarate -> 5 Dehydro 4 deoxy D glucarate + H2O | cytosol | 4.2.1.40 | k141_290_89 | -
GLXCBL: Glyoxalate carboligase | 2 Glyoxylate + H+ -> 2 Hydroxy 3 oxopropanoate + CO2 | cytosol | 4.1.1.47 | k141_238_5 | -
INSCR: Inositol catabolic reactions  lumped | 2-Inosose + ATP -> ADP + Dihydroxyacetone phosphate + 2 H+ + Malonate semialdehyde | cytosol | - | k141_254_41 | -
PGMT_B: B phosphoglucomutase | Beta D glucose 6 phosphate <-> Beta D Glucose 1 phosphate | cytosol | 5.4.2.6 | k141_185_42 or k141_300_63 | -
S6PG: Salicin 6 phosphate glucohydrolase | H2O + Salicin 6-phosphate -> 2 Hydroxymethyl phenol + D-Glucose 6-phosphate | cytosol | 3.2.1.86 | k141_127_24 or k141_140_42 or k141_150_24 or (k141_140_42 and k141_150_24) | -
TARTDC: Tartrate decarboxylase | H+ + L-tartrate -> CO2 + (R)-Glycerate | cytosol | 4.1.1.73 | k141_140_107 | -